One subsystem of GCA_036503815.1 (dienerlab/2026_strain_course), a genome-scale metabolic model of an organism or community that the file does not name: 8 reactions and 12 genes.

- H2O + NAD + p-Hydroxybenzaldehyde ⇌ 2 H+ + NADH + 4-Hydroxybenzoate in the cytosol. 4-hydroxybenzaldehyde:NAD+ oxidoreductase (EC 1.2.1.28), encoded by AP027764_1_1132 or AP027764_1_2454 or AP027764_1_2478 or AP027764_1_2542 or AP027764_1_3505. KEGG R01293; MetaNetX MNXR105209.
- H2O + NAD + Benzaldehyde ⇌ 2 H+ + NADH + Benzoate in the cytosol. Benzaldehyde:NAD+ oxidoreductase (EC 1.2.1.29), encoded by AP027764_1_1132 or AP027764_1_2346 or AP027764_1_2454 or AP027764_1_2478 or AP027764_1_2542 or AP027764_1_3505. KEGG R01419, R01486; MetaNetX MNXR96365.
- NAD + 2-phenylethanol ⇌ H+ + NADH + alpha-Tolualdehyde in the cytosol. Phenylethylalcohol:NAD+ oxidoreductase (EC 1.1.1.1), encoded by AP027764_1_130 or AP027764_1_1364 or AP027764_1_2397 or AP027764_1_2605 or AP027764_1_3455 or AP027764_1_988. KEGG R02611; MetaNetX MNXR95722.
- NAD + Tyrosol ⇌ H+ + NADH + 4-Hydroxyphenylacetaldehyde in the cytosol. 4-Hydroxyphenylethanol:NAD+ oxidoreductase (EC 1.1.1.1), encoded by AP027764_1_130 or AP027764_1_1364 or AP027764_1_2397 or AP027764_1_2605 or AP027764_1_3455 or AP027764_1_988. KEGG R04304; MetaNetX MNXR108795.
- H2O + NADP + p-Tolualdehyde ⇌ 2 H+ + NADPH + Toluate in the cytosol. p-Methylbenzaldehyde:NADP+ oxidoreductase (EC 1.2.1.28), encoded by AP027764_1_2478. KEGG R05289; MetaNetX MNXR109459.
- H2O + NADP + o-Tolualdehyde ⇌ 2 H+ + NADPH + o-Toluate in the cytosol. rxn03934 (EC 1.2.1.28), encoded by AP027764_1_2478. KEGG R05663; MetaNetX MNXR109745.
- H2O + NADP + m-Tolualdehyde ⇌ 2 H+ + NADPH + m-toluate in the cytosol. rxn03935 (EC 1.2.1.28), encoded by AP027764_1_2478. KEGG R05664; MetaNetX MNXR109746.
- H2O + NAD + 3-Hydroxybenzaldehyde ⇌ 2 H+ + NADH + 3-Hydroxybenzoate in the cytosol. 3-hydroxybenzaldehyde:NAD+ oxidoreductase (EC 1.2.1.28), encoded by AP027764_1_1132 or AP027764_1_2454 or AP027764_1_2478 or AP027764_1_2542 or AP027764_1_3505. KEGG R07667; MetaNetX MNXR111262.

Genes: AP027764_1_1132, AP027764_1_2454, AP027764_1_2478, AP027764_1_2542, AP027764_1_3505, AP027764_1_2346, AP027764_1_130, AP027764_1_1364, AP027764_1_2397, AP027764_1_2605, AP027764_1_3455, AP027764_1_988

Subsystem: toluene degradation to benzoate